One subsystem of ZS_bin_21_pep (JianfengLiu1/Biohydrogen_GEMs_iMeta), a genome-scale metabolic model of an organism or community that the file does not name: 4 reactions and 4 genes.
The model file names no subsystems; reactions are grouped by the subsystem or pathway that their identifiers have in BiGG, VMH, KEGG or MetaCyc, so a group may be only a fragment of its pathway.

reaction | equation | compartment | EC | gene rule | PMID
Fatty acid biosynthesis (n-C14:1) | Dodecanoyl-ACP (n-C12:0ACP) + 2 H+ + Malonyl-[acyl-carrier protein] + NADPH => Acyl carrier protein + CO2 + H2O + NADP+ + Cis-tetradec-7-enoyl-[acyl-carrier protein] (n-C14:1) | cytosol | - | ZS_bin_21_GM000961 | -
B-ketoacyl synthetase (octadecanoate) | Acetyl-CoA + 23 H+ + 8 Malonyl CoA + 16 NADPH => 8 CO2 + 9 CoA + 7 H2O + 16 NADP+ + Octadecanoate (n-C18:0) | cytosol | 2.3.1.41 | (ZS_bin_21_GM000698 and ZS_bin_21_GM001022) or (ZS_bin_21_GM000698 and ZS_bin_21_GM001022 and ZS_bin_21_GM001024) | -
B-ketoacyl synthetase (n-C18:1) | Acetyl-CoA + 22 H+ + 8 Malonyl CoA + 15 NADPH => 8 CO2 + 9 CoA + 7 H2O + 15 NADP+ + Octadecenoate (n-C18:1) | cytosol | - | (ZS_bin_21_GM000698 and ZS_bin_21_GM001022) or (ZS_bin_21_GM000698 and ZS_bin_21_GM001022 and ZS_bin_21_GM001024) | -
B-ketoacyl synthetase (n-C16:1) | Acetyl-CoA + 19 H+ + 7 Malonyl CoA + 13 NADPH => 7 CO2 + 8 CoA + 6 H2O + Hexadecenoate (n-C16:1) + 13 NADP+ | cytosol | - | (ZS_bin_21_GM000698 and ZS_bin_21_GM001022) or (ZS_bin_21_GM000698 and ZS_bin_21_GM001022 and ZS_bin_21_GM001024) | -

Genes: ZS_bin_21_GM000961, ZS_bin_21_GM000698, ZS_bin_21_GM001022, ZS_bin_21_GM001024

Subsystem: Fatty acid synthesis